Exchange and demand reactions in [Eubacterium] ramulus 2 (metagenomic species pangenome msp_0464)
Subsystem of Gut microbiome atlas model msp_0464, a genome-scale metabolic model of [Eubacterium] ramulus 2 (metagenomic species pangenome msp_0464). It holds 142 reactions.

Boundary reactions, boundary, both ways: Cl-; Cu2+; Mg; Ca2+; H2O; H2; Fe2+; fe3; L-Alanine; L-Arginine; L-Asparagine; L-Aspartate; L-Cysteine; L-Glutamate; L-Glutamine; L-Histidine; L-Isoleucine; L-Leucine; L-Lysine; L-Methionine; L-Phenylalanine; L-Threonine; L-Tryptophan; L-Tyrosine; L-Valine; Glycine; L-Proline; Mn2+; Co2+; Folate; H+; Zn2+; L-Serine.

Boundary reactions, boundary, enters the system: Sulfate; Phosphate; D-Glucose; Adenosine; AMP; Deoxyadenosine; Deoxycytidine; D-Ribose; Heme; HYXN; Inosine; LACT; L-Arabinose; Maltose; Niacin; Pyridoxal; Riboflavin; Sucrose; Thyminose; Uracil; Uridine; D-Arabinose; PAN; D-Fructose; D-Mannose; beta D-Galactose; Starch; Melibiose; Sulfite; N2.

Boundary reactions, boundary, leaves the system: NH3; Biomass; Butyrate; D-Lactate; Ethanol; Formate; L-Lactate; Propionate; CO2; Acetate; Succinate; (S,S)-2,3-Butanediol; H2S; Acetaldehyde; Choline; Acetoacetate; Formaldehyde; Fumarate; indol; Isovaleric acid.

Boundary reactions, boundary, closed by default: Nitrite; O2; Amylotriose; BIOT; Cytidine; Cytosine; D-Alanine; Deoxyguanosine; Deoxyinosine; Deoxyuridine; D-Serine; Glycerol; GSH; Guanine; Homocysteine; L-Inositol; Ornithine; PPi; XAN; 5'-Deoxyadenosine; BET; Calomide; Cbl; Citrate; Cys-Gly; Dulcose; Glycolaldehyde; Maltohexaose; Methanol; N-Acetyl-D-glucosamine; PM; Putrescine; Sorbitol; Spermidine; Taurine; Thiamin; Oxidized glutathione; Adenine; Nicotinamide; D-Glutamate; Nitrate; N-Acetyl-D-mannosamine; Siroheme; Selenate; Menaquinone 7; 2-Demethylmenaquinone 8; Menaquinone 8; Ubiquinone-8; ABEE; Neu5Ac; Nicotinamide ribonucleotide; 1,2-Diacyl-sn-glycerol dioctadecanoyl; D-Mannitol; L-Fucose; Arabinan; Amylose; Melitose; H2O2; NO.